Path2Models BMID000000141954: Phosphonate and phosphinate metabolism
Organism: Salmonella typhimurium (strain 4/74)
4 reactions and 6 genes.
The model assigns no subsystems; reactions are grouped by the KEGG pathway of their KEGG reaction, so a group may be only a fragment of its pathway. Arrows are two-way because the pipeline did not curate directions.

1. Phosphonoacetate phosphonohydrolase, EC 3.11.1.2
   H2O + hydrogen phosphonatoacetate(2-) <-> H(+) + acetate + phosphate  (intracellular)
   Genes: STM474_4485

2. acetyl-CoA:demethylphosphinothricin N-acetyltransferase, EC 2.3.1.-
   H(+) + CoA + N-acetyl demethylphosphinothricin <-> acetyl-CoA(4-) + demethyl-phosphinothricin  (intracellular)
   Genes: STM474_1603

3. (2-Aminoethyl)phosphonate:pyruvate aminotransferase, EC 2.6.1.37
   (2-aminoethyl)phosphonic acid zwitterion + pyruvate <-> L-alanine zwitterion + phosphonoacetaldehyde  (intracellular)
   Genes: STM474_0451 or MetaCyc_GH9O_3144_MONOMER

4. 2-Phosphonoacetaldehyde phosphonohydrolase, EC 3.11.1.1
   H2O + phosphonoacetaldehyde <-> H(+) + acetaldehyde + phosphate  (intracellular)
   Genes: STM474_0452 or MetaCyc_GH9O_3143_MONOMER